Organism: Homo sapiens
Category: Metabolic

Summary:
A triglyceride (TG, triacylglycerol, TAG, or triacylglyceride) is an ester derived from glycerol and three fatty acids. Triglycerides are the main constituents of body fat in humans and other animals, as well as vegetable fat. They are also present in the blood to enable the bidirectional transference of adipose fat and blood glucose from the liver, and are a major component of human skin oils. (Wikipedia) De novo biosynthesis of triglycerides is also known as the phosphatidic acid pathway, and it is mainly associated with the liver and adipose tissue. All membrane-localized enzymes are coloured dark green in the image. First, dihydroxyacetone phosphate (or glycerone phosphate) from glycolysis is used by the cytosolic enzyme glycerol-3-phosphate dehydrogenase [NAD(+)] to synthesize sn-glycerol 3-phosphate. Second, the mitochondrial outer membrane enzyme glycerol-3-phosphate acyltransferase esterifies an acyl-group to the sn-1 position of sn-glycerol 3-phosphate to form 1-acyl-sn-glycerol 3-phosphate (lysophosphatidic acid or LPA). The next three steps are localized to the endoplasmic reticulum membrane. The enzyme 1-acyl-sn-glycerol-3-phosphate acyltransferase converts LPA into phosphatidic acid (1,2-diacyl-sn-glycerol 3-phosphate) by esterifying an acyl-group to the sn-2 position of the glycerol backbone. Next, magnesium-dependent phosphatidate phosphatase catalyzes the conversion of phosphatidic acid into diacylglycerol. Last, the enzyme diacylglycerol O-acyltransferase synthesizes triacylglycerol from diacylglycerol and a fatty acyl-CoA.

Steps:
1. NADH + Dihydroxyacetone phosphate + Hydrogen Ion => NAD + Glycerol 3-phosphate; enzyme: Glycerol-3-phosphate dehydrogenase [NAD(+)], cytoplasmic (GPD1)
2. Octanoyl-CoA + Glycerol 3-phosphate => Coenzyme A + LPA(8:0/0:0); enzyme: Glycerol-3-phosphate acyltransferase 1, mitochondrial (GPAM)
3. LPA(8:0/0:0) + Isotetracosanoyl-CoA => Coenzyme A + PA(8:0/i-24:0); enzyme: 1-acyl-sn-glycerol-3-phosphate acyltransferase alpha (AGPAT1)
4. Water + PA(8:0/i-24:0) => DG(8:0/i-24:0/0:0) + Phosphate; enzyme: Phosphatidate phosphatase LPIN1 (LPIN1)
5. Pentadecanoyl-CoA + DG(8:0/i-24:0/0:0) => Coenzyme A + TG(8:0/i-24:0/15:0); enzyme: Diacylglycerol O-acyltransferase 1 (DGAT1)

Linked pathways:
Glycolysis via Dihydroxyacetone phosphate

Proteins:
Glycerol-3-phosphate acyltransferase 1, mitochondrial (GPAM, Q9HCL2); Glycerol-3-phosphate dehydrogenase [NAD(+)], cytoplasmic (GPD1, P21695); 1-acyl-sn-glycerol-3-phosphate acyltransferase alpha (AGPAT1, Q99943); Diacylglycerol O-acyltransferase 1 (DGAT1, O75907); Phosphatidate phosphatase LPIN1 (LPIN1, Q14693)

Metabolites:
Coenzyme A; DG(8:0/i-24:0/0:0); Dihydroxyacetone phosphate; Glycerol 3-phosphate; Hydrogen Ion; Isotetracosanoyl-CoA; LPA(8:0/0:0); NAD; NADH; Octanoyl-CoA; PA(8:0/i-24:0); Pentadecanoyl-CoA; Phosphate; TG(8:0/i-24:0/15:0); Water

References:
PMID 18238778, PMID 21873652, PMID 16214399, PMID 8944226, PMID 24549054, PMID 7772607, PMID 14702039, PMID 17974005

Pathway: De Novo Triacylglycerol Biosynthesis TG(8:0/i-24:0/15:0) (SMP0037840, PW038743)